Lactobacillus plantarum strain RI-086 (Tjmoutinho/Lactobacillus): Terpenoid backbone biosynthesis
Organism: Lactiplantibacillus plantarum
9 reactions and 11 genes.
The model file names no subsystems; reactions are grouped by the subsystem or pathway that their identifiers have in BiGG, VMH, KEGG or MetaCyc, so a group may be only a fragment of its pathway.

1. ATP:(R)-mevalonate 5-phosphotransferase (rxn01607_c), EC 2.7.1.36
   ATP + Mevalonic acid <=> ADP + H+ + 5-phosphomevalonate  (cytosol)
   Genes: 1590_._367_._peg_._1523 or 1590_._367_._peg_._1058

2. ATP:(R)-5-phosphomevalonate phosphotransferase (rxn02322_c), EC 2.7.4.2
   ATP + H+ + 5-phosphomevalonate <=> ADP + 5-diphosphomevalonate  (cytosol)
   Genes: 1590_._367_._peg_._1521

3. ATP:(R)-5-diphosphomevalonate carboxy-lyase (adding ATP; isopentenyl-diphosphate-forming) (rxn00829_c), EC 4.1.1.33
   ATP + 5-diphosphomevalonate => ADP + Phosphate + CO2 + Isopentenyldiphosphate  (cytosol)
   Genes: 1590_._367_._peg_._1522

4. trans,trans-Farnesyl-diphosphate:isopentenyl-diphosphate farnesyltranstransferase (rxn01486_c), EC 2.5.1.29
   Isopentenyldiphosphate + Farnesyldiphosphate => PPi + H+ + Geranylgeranyl diphosphate  (cytosol)
   Genes: (1590_._367_._peg_._1743 or 1590_._367_._peg_._836) or 1590_._367_._peg_._837

5. Isopentenyl-diphosphate delta3-delta2-isomerase (rxn00830_c), EC 5.3.3.2
   Isopentenyldiphosphate <=> DMAPP  (cytosol)
   Genes: 1590_._367_._peg_._1520

6. Dimethylallyl-diphosphate:isopentenyl-diphosphate (rxn01213_c), EC 2.5.1.1
   Isopentenyldiphosphate + DMAPP => PPi + H+ + Geranyldiphosphate  (cytosol)
   Genes: 1590_._367_._peg_._1405

7. Geranyl-diphosphate:isopentenyl-diphosphate geranyltrans-transferase (rxn01466_c), EC 2.5.1.10
   Isopentenyldiphosphate + Geranyldiphosphate => PPi + H+ + Farnesyldiphosphate  (cytosol)
   Genes: 1590_._367_._peg_._1405 or 1590_._367_._peg_._1405

8. Undecaprenyl diphosphate synthase (rxn09345_c), EC 2.5.1.31
   8 Isopentenyldiphosphate + Farnesyldiphosphate <=> 8 PPi + 8 H+ + Bactoprenyl diphosphate  (cytosol)
   Genes: 1590_._367_._peg_._2665

9. (R)-Mevalonate:NAD+ oxidoreductase (CoA-acetylating) (rxn01500_c), EC 1.1.1.88
   2 NAD + CoA + Mevalonic acid <=> 2 NADH + 2 H+ + HMG-CoA  (cytosol)
   Genes: 1590_._367_._peg_._420

Genes: 1590_._367_._peg_._1743, 1590_._367_._peg_._836, 1590_._367_._peg_._837, 1590_._367_._peg_._1520, 1590_._367_._peg_._1522, 1590_._367_._peg_._1523, 1590_._367_._peg_._1058, 1590_._367_._peg_._420, 1590_._367_._peg_._1405, 1590_._367_._peg_._1521, 1590_._367_._peg_._2665